Path2Models BMID000000141429: beta-Alanine metabolism
Organism: Lactobacillus reuteri (strain DSM 20016)
3 reactions and 3 genes.
The model assigns no subsystems; reactions are grouped by the KEGG pathway of their KEGG reaction, so a group may be only a fragment of its pathway. Arrows are two-way because the pipeline did not curate directions.

1. beta-alanine:2-oxoglutarate aminotransferase (MNXR32735_i), EC 2.6.1.19, 2.6.1.55
   3-oxopropanoate + L-glutamate <=> beta-alanine zwitterion + 2-oxoglutarate  (intracellular)
   Genes: Lreu_0199 or MetaCyc_GC7Y_203_MONOMER

2. L-Alanine:3-oxopropanoate aminotransferase (MNXR738_i), EC 2.6.1.18
   3-oxopropanoate + L-alanine zwitterion <=> beta-alanine zwitterion + pyruvate  (intracellular)
   Genes: Lreu_0199

3. (R)-Pantoate:beta-alanine ligase (AMP-forming) (MNXR4088_i), EC 6.3.2.1
   H(+) + diphosphate(3-) + AMP + (R)-pantothenate <=> beta-alanine zwitterion + ATP + (R)-pantoate  (intracellular)
   Genes: MetaCyc_GC7Y_809_MONOMER

Genes: Lreu_0199, MetaCyc_GC7Y_203_MONOMER, MetaCyc_GC7Y_809_MONOMER